The Consensus Genome-Scale Metabolic Model of Yeast (hongzhonglu/digital_cell_course): Citrate cycle (TCA cycle)
Organism: Saccharomyces cerevisiae S288C
20 reactions and 26 genes.

1. citrate to cis-aconitate(3-), cytoplasmic (r_0303), EC 4.2.1.3
   citrate <-> cis-aconitate + H2O  (cytoplasm)
   Genes: ACO1
   Evidence: PMID 15975908

2. cis-aconitate(3-) to isocitrate (r_2305), EC 4.2.1.3
   cis-aconitate + H2O <-> isocitrate  (cytoplasm)
   Genes: ACO1
   Evidence: PMID 15975908

3. isocitrate dehydrogenase (NADP) (r_0659), EC 1.1.1.42
   isocitrate + NADP(+) <-> 2-oxoglutarate + CO2 + NADPH  (cytoplasm)
   Genes: IDP2
   Evidence: PMID 9175438

4. fumarase, cytoplasmic (r_0452), EC 4.2.1.2
   fumarate + H2O <-> (S)-malate  (cytoplasm)
   Genes: FUM1
   Evidence: PMID 11585823, 20231875

5. malate dehydrogenase, cytoplasmic (r_0714), EC 1.1.1.37
   (S)-malate + NAD <-> H+ + NADH + oxaloacetate  (cytoplasm)
   Genes: MDH2
   Evidence: PMID 11914276

6. isocitrate dehydrogenase (NADP+), peroxisomal (r_0661), EC 1.1.1.42
   isocitrate + NADP(+) -> 2-oxoglutarate + CO2 + NADPH  (peroxisome)
   Genes: IDP3
   Evidence: PMID 9175438

7. malate dehydrogenase, peroxisomal (r_0715), EC 1.1.1.37
   (S)-malate + NAD <-> H+ + NADH + oxaloacetate  (peroxisome)
   Genes: MDH3
   Evidence: PMID 9175438

8. citrate synthase, peroxisomal (r_0301), EC 2.3.3.16
   acetyl-CoA + H2O + oxaloacetate -> citrate + CoA + H+  (peroxisome)
   Genes: CIT2
   Evidence: PMID 10587442

9. cis-aconitate(3-) to isocitrate (r_0280), EC 4.2.1.3
   cis-aconitate + H2O <-> isocitrate  (mitochondrion)
   Genes: ACO1
   Evidence: PMID 21623372

10. isocitrate dehydrogenase (NAD+) (r_0658), EC 1.1.1.41
   isocitrate + NAD -> 2-oxoglutarate + CO2 + NADH  (mitochondrion)
   Genes: IDH1 and IDH2
   Evidence: PMID 1644826

11. oxoglutarate dehydrogenase (lipoamide) (r_0832), EC 1.2.4.2, 1.8.1.4, 2.3.1.61
   2-oxoglutarate + H+ + lipoamide -> CO2 + S(8)-succinyldihydrolipoamide  (mitochondrion)
   Genes: (KGD2 and LPD1 and KGD1 and KGD4 [YMR31]) or (KGD2 and LPD1 and KGD1)
   Evidence: PMID 10224250

12. oxoglutarate dehydrogenase (dihydrolipoamide S-succinyltransferase) (r_0831), EC 1.2.4.2, 1.8.1.4, 2.3.1.61
   CoA + S(8)-succinyldihydrolipoamide -> dihydrolipoamide + succinyl-CoA  (mitochondrion)
   Genes: (KGD2 and LPD1 and KGD1 and KGD4 [YMR31]) or (KGD2 and LPD1 and KGD1)
   Evidence: PMID 2178788

13. succinate-CoA ligase (ADP-forming) (r_1022), EC 6.2.1.5
   ADP + phosphate + succinyl-CoA -> ATP + CoA + succinate  (mitochondrion)
   Genes: LSC2 and LSC1
   Evidence: PMID 9874242

14. fumarate reductase (r_0454), EC 1.3.1.6
   FADH2 + fumarate <-> FAD + H+ + succinate  (mitochondrion)
   Genes: FRD1
   Evidence: PMID 22672422, 8946166, 9587404
   Note: model.S(606,350) curated (PR #222)

15. succinate dehydrogenase (ubiquinone-6) (r_1021), EC 1.3.5.1
   succinate + ubiquinone-6 <-> fumarate + ubiquinol-6  (mitochondrion)
   Genes: (SDH4 and SDH9 [YJL045W] and SDH3 and SDH2) or (SDH4 and SDH3 and SDH1 and SDH2) or (SHH4 and SDH9 [YJL045W] and SDH3 and SDH2)
   Evidence: PMID 9929002

16. fumarase (r_0451), EC 4.2.1.2
   fumarate + H2O <-> (S)-malate  (mitochondrion)
   Genes: FUM1
   Evidence: PMID 9627400

17. malate dehydrogenase (r_0713), EC 1.1.1.37
   (S)-malate + NAD <-> H+ + NADH + oxaloacetate  (mitochondrion)
   Genes: MDH1
   Evidence: PMID 9175438

18. citrate synthase (r_0300), EC 2.3.3.1
   acetyl-CoA + H2O + oxaloacetate -> citrate + CoA + H+  (mitochondrion)
   Genes: CIT1 or CIT3
   Evidence: PMID 9140965

19. citrate to cis-aconitate(3-) (r_0302), EC 4.2.1.3
   citrate <-> cis-aconitate + H2O  (mitochondrion)
   Genes: ACO1
   Evidence: PMID 21623372

20. isocitrate dehydrogenase (r_2131), EC 1.1.1.42
   isocitrate + NADP(+) -> 2-oxoglutarate + CO2 + NADPH  (mitochondrion)
   Genes: IDP1
   Evidence: PMID 1989987, 8099357